Pentose phosphate pathway in Salmonella enterica subsp enterica serovar Enteritidis str 648901 16 16
Subsystem of AGORA2 Salmonella enterica subsp enterica serovar Enteritidis str 648901 16 16, a genome-scale metabolic model of Salmonella enterica subsp enterica serovar Enteritidis str 648901 16 16, version 2.01. It holds 32 reactions and 53 genes.

- 5-Dehydro-D-gluconate + H+ + NADPH ⇌ D-gluconate + NADP+ in the cytosol. 5-dehydro-D-gluconate reductase (EC 1.1.1.69), encoded by (SEEE1616_RS25690 or SEEE1616_RS45110) or (WP_000998685.1 or WP_000125686.1).
- Gluconolactone + H2O ⇌ D-gluconate + H+ in the cytosol. D-Glucono-1,5-lactone lactonohydrolase (EC 3.1.1.17), encoded by WP_000210984.1.
- D-gluconate → 2-Dehydro-3-deoxy-D-gluconate + H2O in the cytosol. Gluconate dehydratase (EC 4.2.1.39), encoded by SEEE1616_RS30400 or WP_001273723.1.
- ATP + D-gluconate → 6-Phospho-D-gluconate + ADP + H+ in the cytosol. gluconokinase (EC 2.7.1.12), encoded by (SEEE1616_RS33500 or WP_000108340.1) or (WP_000108340.1 or SEEE1616_RS33500).
- 6-Phospho-D-gluconate → 2-Dehydro-3-deoxy-D-gluconate 6-phosphate + H2O in the cytosol. 6-phosphogluconate dehydratase (EC 4.2.1.12), encoded by 984234.3.2040_2.peg.
- 2-Dehydro-3-deoxy-D-gluconate 6-phosphate → Glyceraldehyde 3-phosphate + Pyruvate in the cytosol. 2-dehydro-3-deoxy-phosphogluconate aldolase (EC 4.1.2.14), no gene assigned.
- Glyceraldehyde 3-phosphate + Sedoheptulose 7-phosphate ⇌ D-Erythrose 4-phosphate + D-Fructose 6-phosphate in the cytosol. Transaldolase (EC 2.2.1.2), encoded by 984234.3.3118_41.peg or 984234.3.3417_41.peg.
- Sedoheptulose 1,7-bisphosphate ⇌ Dihydroxyacetone phosphate + D-Erythrose 4-phosphate in the cytosol. Sedoheptulose 1,7-bisphosphate D-glyceraldehyde-3-phosphate-lyase (EC 4.1.2.13), encoded by SEEE1616_RS36625 or SEEE1616_RS47245.
- D-Erythrose 4-phosphate + D-xylulose 5-phosphate(2-) ⇌ D-Fructose 6-phosphate + Glyceraldehyde 3-phosphate in the cytosol. Transketolase (EC 2.2.1.1), encoded by 984234.3.2421_42.peg or 984234.3.3117_42.peg or 984234.3.4131_44.peg or 984234.3.4132_43.peg.
- H+ + Thiamine diphosphate + D-xylulose 5-phosphate(2-) ⇌ alpha,beta-Dihydroxyethyl-ThDP + Glyceraldehyde 3-phosphate in the cytosol. D-xylulose-5-phosphate:thiamin diphosphate glycolaldehydetransferase, encoded by WP_000006777.1.
- alpha-D-Ribose 5-phosphate + D-xylulose 5-phosphate(2-) ⇌ Glyceraldehyde 3-phosphate + Sedoheptulose 7-phosphate in the cytosol. Transketolase (EC 2.2.1.1), encoded by 984234.3.2421_42.peg or 984234.3.3117_42.peg or 984234.3.4131_44.peg or 984234.3.4132_43.peg.
- ATP + Sedoheptulose 7-phosphate → ADP + H+ + Sedoheptulose 1,7-bisphosphate in the cytosol. ATPSedoheptulose 7-phosphate 1-phosphotransferase (EC 2.7.1.11), encoded by SEEE1616_RS43600.
- 6-Phospho-D-gluconate + NADP+ → CO2 + NADPH + D-ribulose 5-phosphate(2-) in the cytosol. Phosphogluconate Dehydrogenase (EC 1.1.1.351, 1.1.1.44), encoded by 984234.3.3876_18.peg.
- D-ribulose 5-phosphate(2-) ⇌ D-xylulose 5-phosphate(2-) in the cytosol. Ribulose 5-Phosphate 3-Epimerase (EC 5.1.3.1), encoded by (WP_000816284.1 or SEEE1616_RS27130 or SEEE1616_RS29720) or (SEEE1616_RS43260 or WP_001523512.1).
- alpha-D-Ribose 5-phosphate ⇌ D-ribulose 5-phosphate(2-) in the cytosol. Ribose-5-Phosphate Isomerase (EC 5.3.1.6), no gene assigned.
- ATP + 2-deoxy-D-ribose → 2-deoxy-D-ribose 5-phosphate(2-) + ADP + H+ in the cytosol. Deoxyribokinase (EC 2.7.1.15), encoded by WP_001520529.1 or SEEE1616_RS35430 or WP_000844728.1 or SEEE1616_RS29990 or WP_000350272.1.
- 2-deoxy-D-ribose 5-phosphate(2-) → Acetaldehyde + Glyceraldehyde 3-phosphate in the cytosol. Deoxyribose-Phosphate Aldolase (EC 4.1.2.4), no gene assigned.
- 2-Deoxy-D-ribose 1-phosphate ⇌ 2-deoxy-D-ribose 5-phosphate(2-) in the cytosol. 2-Deoxy-D-Ribose 1-Phosphate 1, 5-Phosphomutase Ec:5.4.2.7, encoded by (WP_000816454.1 or SEEE1616_RS41285) or SEEE1616_RS45750.
- D-Glucose 6-phosphate + NADP+ → 6-phospho-D-glucono-1,5-lactone + H+ + NADPH in the cytosol. glucose 6-phosphate dehydrogenase, encoded by SEEE1616_RS34890 or (WP_000301711.1 or WP_000240837.1).
- 6-phospho-D-glucono-1,5-lactone + H2O → 6-Phospho-D-gluconate + H+ in the cytosol. 6-Phosphogluconolactonase (EC 3.1.1.31), encoded by 984234.3.630_32.peg.
- D-glucose [periplasm] + H2O [periplasm] + Ubiquinone-8 [cytosol] → D-gluconate [periplasm] + H+ [periplasm] + Ubiquinol-8 [cytosol]. Glucose dehydrogenase (ubiquinone-8 as acceptor), periplasmatic, no gene assigned.
- beta D-glucose + Menaquinone 8 ⇌ Gluconolactone + Menaquinol 8 in the cytosol. beta-D-Glucose:quinone 1-oxoreductase (menaquinone), encoded by 984234.3.2062_17.peg or 984234.3.3195_17.peg.
- beta D-glucose + Ubiquinone-8 → Gluconolactone + Ubiquinol-8 in the cytosol. beta-D-Glucose:quinone 1-oxoreductase (ubiquinone), irreversible, encoded by 984234.3.2062_17.peg or 984234.3.3195_17.peg.
- Sedoheptulose + ATP ⇌ Sedoheptulose 1-phosphate + ADP + H+ in the cytosol. ATP:Sedoheptulose 1-Phosphotransferase (EC 2.7.1.3), encoded by SEEE1616_RS42330.
- 5-Dehydro-D-gluconate + H+ + NADH ⇌ L-Idonate + NAD+ in the cytosol. L-idonate 5-dehydrogenase (EC 1.1.1.264), encoded by (SEEE1616_RS45105 or WP_000453347.1 or WP_001131635.1 or SEEE1616_RS25680) or (SEEE1616_RS25680 or WP_000453347.1 or SEEE1616_RS45105 or WP_001131635.1).
- 5-Dehydro-D-gluconate + H+ + NADPH → L-Idonate + NADP+ in the cytosol. L-indonate 5-dehydrogenase (NADP) (EC 1.1.1.264), encoded by (SEEE1616_RS25680 or WP_000453347.1 or WP_001131635.1 or SEEE1616_RS45105) or (SEEE1616_RS25680 or WP_000453347.1 or WP_001131635.1 or SEEE1616_RS45105).
- alpha-D-Ribose 1-phosphate ⇌ alpha-D-Ribose 5-phosphate in the cytosol. Phosphopentomutase (EC 5.4.2.-, 5.4.2.2, 5.4.2.7), encoded by (WP_000816454.1 or SEEE1616_RS41285) or SEEE1616_RS45750.
- ATP + alpha-D-Ribose 5-phosphate ⇌ AMP + H+ + 5-Phospho-alpha-D-ribose 1-diphosphate in the cytosol. Phosphoribosylpyrophosphate Synthetase (EC 2.7.6.1), encoded by (WP_001518537.1 or SEEE1616_RS38790) or WP_000226831.1.
- ATP + D-ribose → ADP + H+ + alpha-D-Ribose 5-phosphate in the cytosol. Ribokinase (EC 2.7.1.15), encoded by WP_001520529.1 or SEEE1616_RS35430 or SEEE1616_RS29990 or WP_000844728.1 or WP_000350272.1.
- ATP + D-ribulose → ADP + H+ + D-ribulose 5-phosphate(2-) in the cytosol. D-Ribulokinase (EC 2.7.1.47), encoded by (SEEE1616_RS40630 or WP_000951810.1) or (WP_001182156.1 or SEEE1616_RS47275).
- ATP + L-Ribulose → ADP + H+ + L-Ribulose 5-phosphate in the cytosol. L-ribulokinase (L-ribulose) (EC 2.7.1.16), encoded by SEEE1616_RS40630 or WP_000951810.1.
- ATP + D-xylulose → ADP + H+ + D-xylulose 5-phosphate(2-) in the cytosol. Xylulokinase (EC 2.7.1.17), encoded by SEEE1616_RS30990.

Genes: SEEE1616_RS25690, SEEE1616_RS45110, WP_000998685.1, WP_000125686.1, WP_001520529.1, SEEE1616_RS35430, WP_000844728.1, SEEE1616_RS29990, WP_000350272.1, 984234.3.2040_2.peg, SEEE1616_RS36625, SEEE1616_RS47245, WP_000210984.1, SEEE1616_RS34890, WP_000301711.1, WP_000240837.1, SEEE1616_RS30400, WP_001273723.1, 984234.3.3876_18.peg, SEEE1616_RS33500, WP_000108340.1, 984234.3.2062_17.peg, 984234.3.3195_17.peg, SEEE1616_RS42330, SEEE1616_RS45105, WP_000453347.1, WP_001131635.1, SEEE1616_RS25680, SEEE1616_RS43600, 984234.3.630_32.peg, WP_000816454.1, SEEE1616_RS41285, SEEE1616_RS45750, WP_001518537.1, SEEE1616_RS38790, WP_000226831.1, SEEE1616_RS40630, WP_000951810.1, WP_001182156.1, SEEE1616_RS47275, WP_000816284.1, SEEE1616_RS27130, SEEE1616_RS29720, SEEE1616_RS43260, WP_001523512.1, 984234.3.3118_41.peg, 984234.3.3417_41.peg, WP_000006777.1, 984234.3.2421_42.peg, 984234.3.3117_42.peg, 984234.3.4131_44.peg, 984234.3.4132_43.peg, SEEE1616_RS30990